Ascorbate and aldarate metabolism in Salmonella enterica subsp enterica serovar Agona str 11 A 05
Subsystem of AGORA2 Salmonella enterica subsp enterica serovar Agona str 11 A 05, a genome-scale metabolic model of Salmonella enterica subsp enterica serovar Agona str 11 A 05, version 2.01. It holds 9 reactions and 16 genes.

1. 2-Dehydro-3-deoxy-L-arabinonate hydro-lyase (2DDPENTHL), EC 4.2.1.43
   2-Dehydro-3-deoxy-L-pentonate => 2,5-Dioxopentanoate + Water  (cytosol)
   Genes: SA11_RS23790 or WP_000048160.1

2. L-ascorbate 6-phosphate lactonase (ASCBPL), EC 3.1.1.-
   L-ascorbate-6-phosphate + Water => 3-keto-L-gulonate-6-phosphate + proton  (cytosol)
   Genes: SA11_RS12850

3. galactarate dehydratase (GALCTD), EC 4.2.1.42
   D-Galactarate => 5-Dehydro-4-deoxy-D-glucarate + Water  (cytosol)
   Genes: (SA11_RS18585 or WP_000739136.1) or (SA11_RS25800 or WP_000822143.1 or WP_000697849.1 or SA11_RS23730)

4. 5-Dehydro-4-deoxy-D-glucarate hydro-lyase (decarboxylating), irreversible (D4DGCDi)
   5-Dehydro-4-deoxy-D-glucarate + proton => 2,5-Dioxopentanoate + Carbon dioxide + Water  (cytosol)
   Genes: WP_000565903.1

5. 5-dehydro-4-deoxyglucarate aldolase (GLCRAL), EC 4.1.2.20
   5-Dehydro-4-deoxy-D-glucarate => 2-Hydroxy-3-oxopropanoate + Pyruvate  (cytosol)
   Genes: SA11_RS18590

6. 2-dehydro-3-deoxyglucarate aldolase (EC 4.1.2.20) (2DH3DGLCA)
   2-Hydroxy-3-oxopropanoate + Pyruvate <=> 2-Dehydro-3-deoxy-D-glucarate  (cytosol)
   Genes: SA11_RS18590

7. glucarate dehydratase (GLCRD), EC 4.2.1.40
   D-glucarate(2-) => 5-Dehydro-4-deoxy-D-glucarate + Water  (cytosol)
   Genes: (WP_071591117.1 or SA11_RS08025 or WP_000107112.1) or WP_000282953.1

8. D-glucarate hydro-lyase (GLCRHL), EC 4.2.1.40
   D-glucarate(2-) => 2-Dehydro-3-deoxy-D-glucarate + Water  (cytosol)
   Genes: (WP_071591117.1 or SA11_RS08025 or WP_000107112.1) or WP_000282953.1

9. L-Gulono-1,4-lactone lactonohydrolase (LGCN14LACH)
   L-gulono-1,4-lactone + Water <=> L-gulonate + proton  (cytosol)
   Genes: WP_000560527.1